Cardiolipin Biosynthesis CL(16:0/18:2(9Z,12Z)/22:5(4Z,7Z,10Z,13Z,16Z)/20:5(5Z,8Z,11Z,14Z,17Z)) (SMP0206642)

Organism: Homo sapiens
Category: Metabolite Pathway / Metabolic

Summary
Cardiolipin (CL) is an important component of the inner mitochondrial membrane where it constitutes about 20% of the total lipid composition. It is essential for the optimal function of numerous enzymes that are involved in mitochondrial energy metabolism (Wikipedia). Cardiolipin biosynthesis occurs mainly in the mitochondria, but there also exists an alternative synthesis route for CDP-diacylglycerol that takes place in the endoplasmic reticulum. This second route may supplement this pathway. All membrane-localized enzymes are coloured dark green in the image. First, dihydroxyacetone phosphate (or glycerone phosphate) from glycolysis is used by the cytosolic enzyme glycerol-3-phosphate dehydrogenase [NAD(+)] to synthesize sn-glycerol 3-phosphate. Second, the mitochondrial outer membrane enzyme glycerol-3-phosphate acyltransferase esterifies an acyl-group to the sn-1 position of sn-glycerol 3-phosphate to form 1-acyl-sn-glycerol 3-phosphate (lysophosphatidic acid or LPA). Third, the enzyme 1-acyl-sn-glycerol-3-phosphate acyltransferase converts LPA into phosphatidic acid (PA or 1,2-diacyl-sn-glycerol 3-phosphate) by esterifying an acyl-group to the sn-2 position of the glycerol backbone. PA is then transferred to the inner mitochondrial membrane to continue cardiolipin synthesis. Fourth, magnesium-dependent phosphatidate cytidylyltransferase catalyzes the conversion of PA into CDP-diacylglycerol. Fifth, CDP-diacylglycerol--glycerol-3-phosphate 3-phosphatidyltransferase synthesizes phosphatidylglycerophosphate (PGP). Sixth, phosphatidylglycerophosphatase and protein-tyrosine phosphatase dephosphorylates PGP to form phosphatidylglycerol (PG). Last, cardiolipin synthase catalyzes the synthesis of cardiolipin by transferring a phosphatidyl group from a second CDP-diacylglycerol to PG. It requires a divalent metal cation cofactor.

Reactions among these elements
1. Dihydroxyacetone phosphate + NADH => Glycerol 3-phosphate + NAD; enzyme: Glycerol-3-phosphate dehydrogenase [NAD(+)], cytoplasmic (GPD1)
2. LysoPA(16:0/0:0) + Linoleoyl-CoA => PA(16:0/18:2(9Z,12Z)) + Coenzyme A; enzyme: 1-Acyl-sn-glycerol-3-phosphate acyltransferase epsilon (AGPAT5)
3. Cytidine triphosphate + PA(16:0/18:2(9Z,12Z)) => Pyrophosphate + CDP-DG(16:0/18:2(9Z,12Z)); enzyme: Phosphatidate cytidylyltransferase 2 (CDS2)
4. CDP-DG(16:0/18:2(9Z,12Z)) + Glycerol 3-phosphate => PGP(16:0/18:2(9Z,12Z)) + Cytidine monophosphate; enzyme: CDP-diacylglycerol--glycerol-3-phosphate 3-phosphatidyltransferase, mitochondrial (PGS1)

Proteins
Glycerol-3-phosphate dehydrogenase [NAD(+)], cytoplasmic (GPD1, P21695); 1-Acyl-sn-glycerol-3-phosphate acyltransferase epsilon (AGPAT5, Q9NUQ2); Phosphatidate cytidylyltransferase 2 (CDS2, O95674); CDP-diacylglycerol--glycerol-3-phosphate 3-phosphatidyltransferase, mitochondrial (PGS1, Q32NB8); Phosphatidylglycerophosphatase and protein-tyrosine phosphatase 1 (PTPMT1, Q8WUK0); Cardiolipin synthase (CRLS1, Q9UJA2); Glycerol-3-phosphate acyltransferase

Genes in the diagram
GPAM

Metabolites
CDP-DG(16:0/18:2(9Z,12Z)); Coenzyme A; Cytidine monophosphate; Cytidine triphosphate; Dihydroxyacetone phosphate; Glycerol 3-phosphate; Hydrogen Ion; Linoleoyl-CoA; LysoPA(16:0/0:0); NAD; NADH; PA(16:0/18:2(9Z,12Z)); PG(16:0/16:0); PGP(16:0/18:2(9Z,12Z)); Phosphate; Pyrophosphate; Water

References
PMID 16678169, PMID 21173190, PMID 22409430, PMID 18238778, PMID 16460752, PMID 24549054, PMID 7772607, PMID 14702039, PMID 17974005